Purine catabolism in Escherichia coli O32 H37 str P4
Subsystem of AGORA2 Escherichia coli O32 H37 str P4, a genome-scale metabolic model of Escherichia coli O32 H37 str P4, version 2.01. It holds 15 reactions and 17 genes.

1. 5aizc decarboxylase (5AIZCDC), EC 4.1.1.21
   5-amino-1-(5-phospho-D-ribosyl)imidazole-4-carboxylate + H+ => 5-amino-1-(5-phospho-D-ribosyl)imidazole + CO2  (cytosol)
   Genes: (UWO_RS03920 and UWO_RS03925) or UWO_RS03920 or UWO_RS03925

2. Adenosine Deaminase (ADA), EC 3.5.4.4
   Adenosine + H2O + H+ => Inosine + Ammonium  (cytosol)
   Genes: UWO_RS18235

3. Purine-Nucleoside Phosphorylase (Inosine) (PUNP5), EC 2.4.2.1, 2.4.2.15
   Inosine + phosphate <=> Hypoxanthine + alpha-D-Ribose 1-phosphate  (cytosol)
   Genes: UWO_RS01695 or UWO_RS16485

4. Purine-Nucleoside Phosphorylase (Deoxyinosine) (PUNP6), EC 2.4.2.1, 2.4.2.4
   Deoxyinosine + phosphate <=> 2-Deoxy-D-ribose 1-phosphate + Hypoxanthine  (cytosol)
   Genes: UWO_RS01695 or UWO_RS16485

5. Purine-Nucleoside Phosphorylase (Deoxyadenosine) (PUNP2), EC 2.4.2.1
   2-deoxyadenosine + phosphate <=> 2-Deoxy-D-ribose 1-phosphate + Adenine  (cytosol)
   Genes: UWO_RS01695 or UWO_RS16485

6. Purine-Nucleoside Phosphorylase (Deoxyguanosine) (PUNP4), EC 2.4.2.1, 2.4.2.4
   Deoxyguanosine + phosphate <=> 2-Deoxy-D-ribose 1-phosphate + Guanine  (cytosol)
   Genes: UWO_RS01695 or UWO_RS16485

7. Guanine Deaminase (GUAD), EC 3.5.4.3
   Guanine + H2O + H+ => Ammonium + Xanthine  (cytosol)
   Genes: UWO_RS11215

8. Xanthine phosphoribosyltransferase, reversible (XPPTr), EC 2.4.2.22, 2.4.2.8
   Diphosphate + Xanthosine 5-phosphate <=> 5-Phospho-alpha-D-ribose 1-diphosphate + Xanthine  (cytosol)
   Genes: UWO_RS09770 or UWO_RS11510

9. Xanthine:NAD+ Oxidoreductase (r0502), EC 1.17.1.4
   H2O + NAD+ + Xanthine => H+ + NADH + Urate  (cytosol)
   Genes: UWO_RS11845 or (UWO_RS11130 and UWO_RS11140 and UWO_RS11135)

10. Purine-Nucleoside Phosphorylase (Guanosine) (PUNP3), EC 2.4.2.1, 2.4.2.15
   Guanosine + phosphate <=> Guanine + alpha-D-Ribose 1-phosphate  (cytosol)
   Genes: UWO_RS01695 or UWO_RS16485

11. adenosine hydrolase (ADNUC), EC 3.2.2.8
   Adenosine + H2O => Adenine + D-ribose  (cytosol)
   Genes: UWO_RS20645 or UWO_RS09320

12. allantoinase (ALLTN), EC 3.5.2.5
   Allantoin + H2O => allantoate + H+  (cytosol)
   Genes: UWO_RS03870

13. 5-Nucleotidase (IMP) (NTD11), EC 3.1.3.5, 3.1.3.99
   H2O + IMP => Inosine + phosphate  (cytosol)
   Genes: UWO_RS08480

14. ureidoglycolate dehydrogenase (URDGLYCD), EC 1.1.1.154
   NAD+ + (-)-Ureidoglycolate => H+ + NADH + Oxalureate  (cytosol)
   Genes: UWO_RS03895

15. (S)-urdglyc[c]:nad[c]P+ oxidoreductase (URDGLYCR), EC 1.1.1.154
   NADP+ + (-)-Ureidoglycolate <=> H+ + NADPH + Oxalureate  (cytosol)
   Genes: UWO_RS03895

Genes: UWO_RS03920, UWO_RS03925, UWO_RS18235, UWO_RS20645, UWO_RS09320, UWO_RS03870, UWO_RS11215, UWO_RS08480, UWO_RS01695, UWO_RS16485, UWO_RS03895, UWO_RS09770, UWO_RS11510, UWO_RS11845, UWO_RS11130, UWO_RS11140, UWO_RS11135